CoA synthesis in Corynebacterium propinquum DSM 44285
Subsystem of AGORA 1.03 Corynebacterium propinquum DSM 44285, a genome-scale metabolic model of Corynebacterium propinquum DSM 44285. It holds 12 reactions and 12 genes.

- apoprotein + CoA -> acyl carrier protein + H+ + adenosine 3,5-bismonophosphate(4-) in the cytosol. acyl-carrier protein synthase (EC 2.7.8.7), encoded by g.29586.CDS.1403.
- ATP + pantetheine <-> ADP + H+ + Pantetheine 4-phosphate in the cytosol. ATP:Pantothenate 4-Phosphotransferase, encoded by g.29586.CDS.39.
- ATP + H+ + Pantetheine 4-phosphate -> Dephospho-CoA + Diphosphate in the cytosol. Phosphopantetheine Adenylyltransferase (Ec 2.7.7.3), encoded by 1121367.3.peg.613.
- ATP + Dephospho-CoA -> ADP + CoA + H+ in the cytosol. Dephospho Coenzyme A Kinase (EC 2.7.1.24), encoded by 1121367.3.peg.642.
- 2-Dehydropantoate <-> 3-methyl-2-oxobutanoate + formaldehyde in the cytosol. 2 dehydropantoate formaldehyde lyase 3 methyl 2 oxobutanoate forming, encoded by g.29586.CDS.1797.
- 3-methyl-2-oxobutanoate + H2O + 5,10-Methylenetetrahydrofolate -> 2-Dehydropantoate + 5,6,7,8-Tetrahydrofolate in the cytosol. 3-methyl-2-oxobutanoate hydroxymethyltransferase (EC 2.1.2.11), encoded by 1121367.3.peg.1469.
- 2-Dehydropantoate + H+ + NADPH <-> NADP+ + (R)-Pantoate in the cytosol. 2 dehydropantoate 2 reductase, encoded by g.29586.CDS.898.
- beta-alanine + ATP + (R)-Pantoate -> AMP + H+ + (R)-Pantothenate + Diphosphate in the cytosol. pantothenate synthase (EC 6.3.2.1), encoded by 1121367.3.peg.1321 or 1121367.3.peg.1468.
- ATP + (R)-Pantothenate -> D-4-Phosphopantothenate + ADP + H+ in the cytosol. Pantothenate Kinase (EC 2.7.1.33), encoded by 1121367.3.peg.438.
- D-4-Phosphopantothenate + ATP + L-cysteine -> N-((R)-4-Phosphopantothenoyl)-L-cysteine + AMP + H+ + Diphosphate in the cytosol. Phosphopantothenate-Cysteine Ligase (EC 6.3.2, 6.3.2.5), encoded by 1121367.3.peg.135.
- N-((R)-4-Phosphopantothenoyl)-L-cysteine + H+ -> CO2 + Pantetheine 4-phosphate in the cytosol. Phosphopantothenoylcysteine Decarboxylase (EC 4.1.1.36), encoded by 1121367.3.peg.135.
- D-4-Phosphopantothenate + CTP + L-cysteine -> N-((R)-4-Phosphopantothenoyl)-L-cysteine + CMP + H+ + Diphosphate in the cytosol. (R)-4-Phosphopantothenate:L-Cysteine Ligase Ec:6.3.2.5, encoded by g.29586.CDS.576.